Intracellular demand in an organism or community that the file does not name
Subsystem of GintestinalisAssemblageAWB (maureencarey/paradigm), a genome-scale metabolic model of an organism or community that the file does not name. It holds 1 reaction.
The model file names no subsystems; reactions are grouped by the subsystem or pathway that their identifiers have in BiGG, VMH, KEGG or MetaCyc, so a group may be only a fragment of its pathway.

Boundary reactions, cytosol, leaves the system: biomass.